One subsystem of AGORA2 Escherichia coli MS 45 1, a genome-scale metabolic model of Escherichia coli MS 45 1, version 2.01: 22 reactions and 25 genes.

- Acetyl-CoA + Butanoyl-CoA <=> 3-Oxohexanoyl-CoA + Coenzyme A in the cytosol. acetyl-CoA C-acyltransferase (butanoyl-CoA) (r) (EC 2.3.1.16), encoded by (WP_000531944.1 or HMPREF9531_RS10565 or HMPREF9531_RS08625 or WP_000438745.1) or (HMPREF9531_RS08625 or HMPREF9531_RS11120 or HMPREF9531_RS13925 or WP_000656010.1 or WP_000786563.1 or HMPREF9531_RS10565).
- Acetyl-CoA + Hexanoyl-CoA (n-C6:0CoA) <=> 3-Oxooctanoyl-CoA + Coenzyme A in the cytosol. acetyl-CoA C-acyltransferase (hexanoyl-CoA) (r) (EC 2.3.1.16), encoded by HMPREF9531_RS08625 or WP_000438745.1 or HMPREF9531_RS10565 or WP_000531944.1.
- Acetyl-CoA + Octanoyl-CoA (n-C8:0CoA) <=> 3-Oxodecanoyl-CoA + Coenzyme A in the cytosol. acetyl-CoA C-acyltransferase (octanoyl-CoA) (r) (EC 2.3.1.16), encoded by WP_000438745.1 or HMPREF9531_RS08625 or WP_000531944.1 or HMPREF9531_RS10565.
- Acetyl-CoA + Decanoyl-CoA (n-C10:0CoA) <=> 3-Oxododecanoyl-CoA + Coenzyme A in the cytosol. acetyl-CoA C-acyltransferase (decanoyl-CoA) (r) (EC 2.3.1.16), encoded by WP_000531944.1 or HMPREF9531_RS10565 or WP_000438745.1 or HMPREF9531_RS08625.
- Acetyl-CoA + Dodecanoyl-CoA (n-C12:0CoA) <=> 3-Oxotetradecanoyl-CoA + Coenzyme A in the cytosol. acetyl-CoA C-acyltransferase (dodecanoyl-CoA) (r) (EC 2.3.1.16), encoded by WP_000438745.1 or HMPREF9531_RS08625 or HMPREF9531_RS10565 or WP_000531944.1.
- Acetyl-CoA + Tetradecanoyl-CoA (n-C14:0CoA) <=> 3-oxopalmitoyl-CoA(4-) + Coenzyme A in the cytosol. acetyl-CoA C-acyltransferase (tetradecanoyl-CoA) (r) (EC 2.3.1.16), encoded by WP_000531944.1 or HMPREF9531_RS10565 or HMPREF9531_RS08625 or WP_000438745.1.
- Water + O-Acylcarnitine <=> R total + L-Carnitine + proton in the cytosol. O-Acylcarnitine acylhydrolase, encoded by HMPREF9531_RS02605 or WP_000815434.1.
- L-Carnitine + crotonobetainyl-CoA <=> L-Carnitinyl-CoA + crotonobetaine in the cytosol. crotonobetainyl-CoA: carnitine CoA transferase (EC 2.8.3.21), encoded by HMPREF9531_RS13070.
- gamma-butyrobetainyl-CoA + Nicotinamide adenine dinucleotide <=> crotonobetainyl-CoA + proton + Nicotinamide adenine dinucleotide - reduced in the cytosol. Butyrobetainyl-CoA conversion to crotonobetainyl-CoA, no gene assigned.
- cis,cis-11,14-eicosadienoyl-CoA + Water => Coenzyme A + Cis,Cis-11,14-Eicosadienoic Acid + proton in the cytosol. Acylcoa Hydrolase, Cis, Cis-11, 14-Eicosadienoyl Coenzyme A, encoded by HMPREF9531_RS16045 or HMPREF9531_RS11470.
- (13Z,16Z)-Docosadi-13,16-enoyl-CoA + Water <=> Coenzyme A + 13,16-Docosadienoic acid + 2 proton in the cytosol. (13Z,16Z)-Docosadi-13,16-enoyl-CoA hydrolase, encoded by HMPREF9531_RS11470 or HMPREF9531_RS16045.
- Water + Octanoyl-ACP (n-C8:0ACP) => acyl carrier protein + proton + octanoate (n-C8:0) in the cytosol. fatty-acyl-ACP hydrolase (EC 3.1.2.21), encoded by HMPREF9531_RS11470 or HMPREF9531_RS16045.
- acyl carrier protein + Acetyl-CoA <=> Acetyl-ACP + Coenzyme A in the cytosol. Acetyl Coenzyme A Acp Transacylase (EC 2.3.1.38), encoded by HMPREF9531_RS19665 and HMPREF9531_RS19645.
- Decanoyl-ACP (n-C10:0ACP) + Water <=> acyl carrier protein + caprate + proton in the cytosol. fatty-acyl-ACP hydrolase, encoded by HMPREF9531_RS16045 or HMPREF9531_RS11470.
- acyl carrier protein + Malonyl-CoA <=> Coenzyme A + Malonyl-[acyl-carrier protein] in the cytosol. Malonyl Coenzyme A-Acp Transacylase (EC 2.3.1.85), encoded by HMPREF9531_RS19660 or HMPREF9531_RS03405.
- (S)-3-Hydroxyacyl-CoA + Nicotinamide adenine dinucleotide <=> 3-Oxoacyl-CoA + proton + Nicotinamide adenine dinucleotide - reduced in the cytosol. (3S)-3-Hydroxyacyl-CoA:NAD+ oxidoreductase, encoded by HMPREF9531_RS10570 or HMPREF9531_RS08630.
- 3-Hydroxybutanoyl-CoA + Nicotinamide adenine dinucleotide phosphate <=> Acetoacetyl-CoA + 2 proton + Nicotinamide adenine dinucleotide phosphate - reduced in the cytosol. (S)-3-Hydroxybutanoyl-CoA:NADP+ oxidoreductase, encoded by WP_000982270.1.
- clupanodonyl CoA + Water => clupanodonic acid + Coenzyme A + proton in the cytosol. Palmitoyl Coenzyme A Hydrolase (EC 3.1.2.2), encoded by HMPREF9531_RS11470 or HMPREF9531_RS16045.
- 11Z,14Z,17Z-Eicosatrienoyl Coenzyme A + Water => 11,14,17-Eicosatrienoic acid + Coenzyme A + proton in the cytosol. Palmitoyl Coenzyme A Hydrolase (EC 3.1.2.2), encoded by HMPREF9531_RS16045 or HMPREF9531_RS11470.
- adrenyl coenzyme A + Water => adrenic acid + Coenzyme A + proton in the cytosol. Palmitoyl Coenzyme A Hydrolase (EC 3.1.2.2), encoded by HMPREF9531_RS11470 or HMPREF9531_RS16045.
- O2 + Palmitoyl-CoA (n-C16:0CoA) + All-trans-Retinol => Retinyl Palmitate + Coenzyme A + Water in the cytosol. Palmitoyl-CoA:retinol O-acyltransferase, encoded by WP_000086709.1 or HMPREF9531_RS10775 or WP_000584522.1.
- Water + leukotriene C4(2-) <=> L-glutamate + Leukotriene D4 in the cytosol. (5-Glutamyl)-Peptide:Amino-Acid 5-Glutamyltransferase Arachidonic Acid Metabolism (EC 3.4.19.14), encoded by WP_000513799.1 or WP_000568394.1.

Genes: WP_000531944.1, HMPREF9531_RS10565, HMPREF9531_RS08625, WP_000438745.1, HMPREF9531_RS11120, HMPREF9531_RS13925, WP_000656010.1, WP_000786563.1, HMPREF9531_RS02605, WP_000815434.1, HMPREF9531_RS19665, HMPREF9531_RS19645, HMPREF9531_RS16045, HMPREF9531_RS11470, HMPREF9531_RS13070, HMPREF9531_RS10570, HMPREF9531_RS08630, WP_000982270.1, HMPREF9531_RS19660, HMPREF9531_RS03405, WP_000086709.1, HMPREF9531_RS10775, WP_000584522.1, WP_000513799.1, WP_000568394.1

Subsystem: Fatty acid oxidation